One subsystem of iCY1106 (ModelSEED/ModelSEEDDatabase), a genome-scale metabolic model of an organism or community that the file does not name: 11 reactions and 14 genes.

1. homogentisate 1,2-dioxygenase, EC 1.13.11.5
   oxygen + homogentisate => H+ + 4-maleylacetoacetate  (peroxisome)
   Genes: MA-112-135

2. Maleylacetoacetate isomerase, EC 5.2.1.2
   4-maleylacetoacetate => 4-fumarylacetoacetate  (mitochondrion)
   Genes: (MA-101-338) or (MA-153-440)

3. Fumarylacetoacetase, EC 3.7.1.2
   H2O + 4-fumarylacetoacetate => H+ + fumarate + acetoacetate  (mitochondrion)
   Genes: MA-153-161

4. acylpyruvate hydrolase, EC 3.7.1.5
   H2O + 3-Fumarylpyruvate => H+ + pyruvate + fumarate  (cytoplasm)
   Genes: MA-184-330

5. acylpyruvate hydrolase, EC 3.7.1.5
   H2O + 3-Fumarylpyruvate => pyruvate + H+ + fumarate  (mitochondrion)
   Genes: MA-153-161

6. tyrosine aminotransferase, EC 2.6.1.1, 2.6.1.5, 2.6.1.9, 2.6.1.57
   2-oxoglutarate + l-tyrosine <=> l-glutamate + 4-hydroxyphenylpyruvate  (cytoplasm)
   Genes: (MA-189-169) or (MA-112-65) or (MA-189-361) or (MA-270-196) or (MA-73-575)

7. 4-hydroxyphenylpyruvate dioxygenase, EC 1.13.11.27
   oxygen + 4-hydroxyphenylpyruvate => CO2 + homogentisate  (cytoplasm)
   Genes: MA-184-552

8. homogentisate 1,2-dioxygenase, EC 1.13.11.5
   oxygen + homogentisate => H+ + 4-maleylacetoacetate  (cytoplasm)
   Genes: MA-112-135

9. Maleylacetoacetate isomerase, EC 5.2.1.2
   4-maleylacetoacetate => 4-fumarylacetoacetate  (cytoplasm)
   Genes: MA-101-338

10. Fumarylacetoacetase, EC 3.7.1.2
   H2O + 4-fumarylacetoacetate => H+ + acetoacetate + fumarate  (cytoplasm)
   Genes: MA-190-8

11. tyrosine aminotransferase, EC 2.6.1.1
   2-oxoglutarate + l-tyrosine <=> l-glutamate + 4-hydroxyphenylpyruvate  (mitochondrion)
   Genes: (MA-334-14) or (MA-162-320)

Subsystem: Amino Acid Metabolism:Tyrosine metabolism